One subsystem of AGORA2 Pseudomonas stutzeri RCH2, a genome-scale metabolic model of Pseudomonas stutzeri RCH2, version 2.01: 9 reactions and 8 genes.
Reactions are grouped by the subsystem they have in other AGORA2 strains.

1. Ferrochelatase, Cytosol
   Fe2+ + Protoporphyrin → 2 H+ + Protoheme  (cytoplasm)
   Genes: PSEST_RS11660
   MetaNetX MNXR70157

2. Heme O synthase, EC 2.5.1.-
   Farnesyl diphosphate + H2O + Protoheme → Heme O + Diphosphate  (cytoplasm)
   Genes: PSEST_RS21150
   MetaNetX MNXR83103

3. glutamate-1-semialdehyde aminotransferase, EC 5.4.3.8
   L-Glutamate 1-semialdehyde ⇌ 5-Amino-4-oxopentanoate  (cytoplasm)
   Genes: PSEST_RS02630
   MetaNetX MNXR2422

4. Porphobilinogen Synthase, EC 4.2.1.24
   2 5-Amino-4-oxopentanoate → 2 H2O + H+ + Porphobilinogen  (cytoplasm)
   Genes: PSEST_RS18150
   Rhea 24067; KEGG R00036; MetaNetX MNXR103095

5. Hydroxymethylbilane Synthase, EC 2.5.1.61, 4.3.1.8
   H2O + 4 Porphobilinogen → Hydroxymethylbilane + 4 Ammonium  (cytoplasm)
   Genes: PSEST_RS18220
   Rhea 13188; KEGG R00084; MetaNetX MNXR100658

6. Uroporphyrinogen-Iii Synthase, EC 4.2.1.75
   Hydroxymethylbilane → H2O + Uroporphyrinogen III  (cytoplasm)
   Genes: PSEST_RS18215
   KEGG R03165; MetaNetX MNXR105139

7. Uroporphyrinogen Decarboxylase (Uroporphyrinogen Iii), EC 4.1.1.37
   4 H+ + Uroporphyrinogen III → 4 CO2 + Coproporphyrinogen III  (cytoplasm)
   Genes: PSEST_RS18030
   KEGG R03197; MetaNetX MNXR105140

8. Coproporphyrinogen Oxidase (O2 Required), EC 1.3.3.3
   Coproporphyrinogen III + 2 H+ + O2 → 2 CO2 + 2 H2O + Protoporphyrinogen IX  (cytoplasm)
   Genes: PSEST_RS00145
   Rhea 18260; KEGG R03220; MetaNetX MNXR96880

9. uroporphyrinogen decarboxylase (uroporphyrinogen I), EC 4.1.1.37
   UroporphyrinogenI + 4 H+ → 4 CO2 + Coproporphyrinogen I  (cytoplasm)
   Genes: PSEST_RS18030
   MetaNetX MNXR5289

Genes: PSEST_RS00145, PSEST_RS11660, PSEST_RS02630, PSEST_RS21150, PSEST_RS18220, PSEST_RS18150, PSEST_RS18215, PSEST_RS18030

Subsystem: Heme synthesis